Path2Models BMID000000141146: Selenocompound metabolism
Organism: Mycoplasma fermentans (strain JER)
5 reactions and 3 genes.
The model assigns no subsystems; reactions are grouped by the KEGG pathway of their KEGG reaction, so a group may be only a fragment of its pathway. Arrows are two-way because the pipeline did not curate directions.

1. Hydrogen selenide:NADP+ oxidoreductase (MNXR15372_i), EC 1.8.1.2, 1.8.1.9
   2 H(+) + 3 H2O + 3 NADP(+) + hydrogen selenide <=> 5 H(+) + selenous acid + 3 NADPH  (intracellular)
   Genes: MFE_07420

2. Selenomethionine:tRNAMet ligase (AMP-forming) (MNXR59708_i), EC 6.1.1.10
   diphosphate(3-) + AMP + Sem-tRNA(Met) <=> L-selenomethionine + ATP + tRNA(Met)  (intracellular)
   Genes: MFE_07300

3. L-selenocysteine selenide-lyase (L-alanine-forming) (MNXR57189_i), EC 4.4.1.16
   H(+) + L-alanine zwitterion + an oxidized electron acceptor + hydrogen selenide <=> AH2 + L-selenocysteine zwitterion  (intracellular)
   Genes: MFE_01490

4. Se-methyl-L-selenocysteine methaneselenol-lyase (deaminating; pyruvate-forming) (MNXR61123_i), EC 4.4.1.16
   H2O + Se-methyl-L-selenocysteine zwitterion <=> NH4(+) + pyruvate + methylselenol  (intracellular)
   Genes: MFE_01490

5. methaneselenol:NADP+ oxidoreductase (MNXR61128_i), EC 1.8.1.9
   2 H2O + 2 NADP(+) + methylselenol <=> 2 H(+) + Methylselenic acid + 2 NADPH  (intracellular)
   Genes: MFE_07420